One subsystem of Path2Models BMID000000142660, a genome-scale metabolic model of Paenibacillus polymyxa M1: 2 reactions and 1 gene.
The model assigns no subsystems; reactions are grouped by the KEGG pathway of their KEGG reaction, so a group may be only a fragment of its pathway. Arrows are two-way because the pipeline did not curate directions.

reaction | equation | compartment | EC | gene rule | PMID
L-tyrosine:2-oxoglutarate aminotransferase | 2-oxoglutarate + L-tyrosine zwitterion <-> 3-(4-hydroxyphenyl)pyruvate + L-glutamate | intracellular | 2.6.1.1, 2.6.1.5, 2.6.1.57, 2.6.1.9 | PPM_2924 | -
L-Tyrosine:oxygen oxidoreductase (deaminating) | H(+) + H2O + dioxygen + L-tyrosine zwitterion <-> H(+) + NH4(+) + 3-(4-hydroxyphenyl)pyruvate + hydrogen peroxide | intracellular | 1.4.3.2 | PPM_2924 | -

Subsystem: Isoquinoline alkaloid biosynthesis